Chloroalkane and chloroalkene degradation in Francisella tularensis subsp. tularensis SCHU S4
Subsystem of 177416.18 (emmamglass/PATHGENN), a genome-scale metabolic model of Francisella tularensis subsp. tularensis SCHU S4. It holds 8 reactions and 6 genes.
The model file names no subsystems; reactions are grouped by the subsystem or pathway that their identifiers have in BiGG, VMH, KEGG or MetaCyc, so a group may be only a fragment of its pathway.
Gene identifiers with a prefix, such as blab:EYS05_10065, appear to be sequence matches in KEGG and can belong to other species.

1. Reduced Ferredoxin:Acetylene Oxidoreductase (Atp-Hydrolysing) (rxn06926_c), EC 1.18.6.1
   Ethyne + H2O + ATP + H+ + Reducedferredoxin <-> Ethylene + ADP + Phosphate + Oxidizedferredoxin  (cytosol)
   Genes: blab:EYS05_10065

2. cis-1,3-Dichloropropene chlorohydrolase (rxn03669_c), EC 3.8.1.5
   cis-1,3-Dichloropropene + H2O <-> H+ + Cl- + cis-3-Chloro-2-propene-1-ol  (cytosol)
   Genes: dia:Dtpsy_1592

3. 1,2-Dichloroethane halidohydrolase (rxn03596_c), EC 3.8.1.5
   Dutch liquid + H2O <-> 2-Chloroethanol + H+ + Cl-  (cytosol)
   Genes: dia:Dtpsy_1592

4. trans-1,3-Dichloropropene chlorohydrolase (rxn03668_c), EC 3.8.1.5
   trans-1,3-Dichloropropene + H2O <-> trans-3-Chloro-2-propene-1-ol + H+ + Cl-  (cytosol)
   Genes: dia:Dtpsy_1592

5. 2-Chloroethanol:Cytochrome C Oxidoreductase (rxn03597_c), EC 1.1.2.8
   2-Chloroethanol + Pyrroloquinoline-quinone -> 2-Chloroethanal + PQQH2  (cytosol)
   Genes: mars:A8C75_12620

6. Chloroacetaldehyde:NAD+ oxidoreductase (rxn03598_c), EC 1.2.1.-, 1.2.1.3
   H2O + NAD + 2-Chloroethanal <-> Chloroacetic acid + NADH + 2 H+  (cytosol)
   Genes: ftu:FTT_0552

7. cis-3-Chloro-2-propene-1-ol:NAD+ oxidoreductase (rxn14089_c), EC 1.1.1.1
   cis-3-Chloro-2-propene-1-ol + NAD <-> cis-3-Chloroallyl aldehyde + NADH + H+  (cytosol)
   Genes: ftq:RO31_1018 or ftm:FTM_0472

8. rxn06890 (rxn06890_c), EC 1.2.1.3
   H2O + cis-3-Chloroallyl aldehyde -> cis-3-Chloroacrylic acid + 3 H+  (cytosol)
   Genes: ftu:FTT_0552